EMBL GEMs Nesterenkonia massiliensis NP1: Glycine and Serine Metabolism
Organism: Nesterenkonia massiliensis NP1
9 reactions and 8 genes.
The model file names no subsystems; reactions are grouped by the subsystem or pathway that their identifiers have in BiGG, VMH, KEGG or MetaCyc, so a group may be only a fragment of its pathway.

- NADP+ + D-Serine <-> 2-Aminomalonate semialdehyde + H+ + NADPH in the cytosol. D-serine dehydrogenase, encoded by WP_044492832.1.
- NADP+ + L-Serine <-> 2-Aminomalonate semialdehyde + H+ + NADPH in the cytosol. L-serine dehydrogenase (EC 1.1.1.276), encoded by WP_044492832.1.
- 3-Phospho-D-glycerate + NAD+ -> 3-Phosphohydroxypyruvate + H+ + NADH in the cytosol. Phosphoglycerate dehydrogenase (EC 1.1.1.95), encoded by WP_044492623.1 or WP_044492917.1.
- 3-Phosphohydroxypyruvate + L-Glutamate -> 2-Oxoglutarate + O-Phospho-L-serine in the cytosol. Phosphoserine transaminase (EC 2.6.1.52), encoded by WP_044495046.1.
- H2O + O-Phospho-L-serine -> Phosphate + L-Serine in the cytosol. Phosphoserine phosphatase (L-serine) (EC 3.1.3.3), encoded by WP_049897553.1.
- L-Serine + 5,6,7,8-Tetrahydrofolate <-> Glycine + H2O + 5,10-Methylenetetrahydrofolate in the cytosol. Glycine hydroxymethyltransferase, reversible (EC 2.1.2.1), encoded by WP_044495938.1.
- Acetyl-CoA + Glycine <-> L-2-Amino-3-oxobutanoate + CoA in the cytosol. Glycine C-acetyltransferase (EC 2.3.1.37), no gene assigned.
- L-Serine -> Ammonium + Pyruvate in the cytosol. L-serine deaminase (EC 4.3.1.19), encoded by WP_044495972.1 or WP_044496343.1.
- D-Serine -> Ammonium + Pyruvate in the cytosol. D-serine deaminase (EC 4.3.1.18), encoded by WP_044496343.1.